Propanoate metabolism in Morganella morganii subsp. morganii KT
Subsystem of AGORA 1.03 Morganella morganii subsp. morganii KT, a genome-scale metabolic model of Morganella morganii subsp. morganii KT. It holds 13 reactions and 16 genes.

reaction | equation | compartment | EC | gene rule | PMID
2-Hydroxybutyrate:NAD+ Oxidoreductase | 2-Hydroxybutyrate + NAD+ <=> 2-Oxobutanoate + H+ + NADH | cytosol | 1.1.1.27 | g.24411.CDS.1195 | -
2-Oxobutanoate formate lyase | 2-Oxobutanoate + CoA => Formate + Propanoyl-CoA | cytosol | 2.3.1, 2.3.1.54 | g.24411.CDS.1846 or g.24411.CDS.808 | -
2-Methylcitrate Synthase | H2O + Oxaloacetate + Propanoyl-CoA => 2-methylcitrate(3-) + CoA + H+ | cytosol | 2.3.3.5 | g.24411.CDS.3540 | -
2-methylcitrate dehydratase | 2-methylcitrate(3-) => (Z)-but-2-ene-1,2,3-tricarboxylate + H2O | cytosol | 4.2.1.79 | g.24411.CDS.3129 | -
Phosphate acetyltransferase | phosphate + Propanoyl-CoA => CoA + Propanoyl phosphate | cytosol | 2.3.1.222, 2.3.1.8 | g.24411.CDS.1770 or g.24411.CDS.813 | -
Propionate kinase | ADP + Propanoyl phosphate <=> ATP + propionate | cytosol | 2.7.2.15 | g.24411.CDS.702 | -
Acetate Coenzyme A Ligase (ADP-Forming) | ATP + CoA + propionate => ADP + phosphate + Propanoyl-CoA | cytosol | 6.2.1.13 | unknown gene and g.24411.CDS.2345 | -
S 2 Methyl 3 oxopropanoyl CoA pyruvate carboxyltransferase | (S)-methylmalonyl-CoA(5-) + pyruvate <=> Oxaloacetate + Propanoyl-CoA | cytosol | - | g.24411.CDS.421 | -
Malonyl CoA pyruvate carboxytransferase | Malonyl-CoA + pyruvate <=> Acetyl-CoA + Oxaloacetate | cytosol | - | g.24411.CDS.421 | -
3-Hydroxypropionate Dehydrogenase | 3-hydroxypropionate + NAD+ <=> H+ + 3-oxopropanoate + NADH | cytosol | 1.1.1.59 | g.24411.CDS.3301 | -
3-Oxopropanoate:NADP+ oxidoreductase (decarboxylating, CoA-acetylating) | CoA + 3-oxopropanoate + NADP+ <=> H+ + Malonyl-CoA + NADPH | cytosol | - | g.24411.CDS.1782 or g.24411.CDS.434 | -
Acetoacetyl Coenzyme A:Acetate Coa-Transferase | acetoacetate + ATP + CoA => Acetoacetyl-CoA + AMP + Diphosphate | cytosol | 6.2.1.16 | (g.24411.CDS.2083 or g.24411.CDS.3160) and unknown gene | -
methylisocitrate lyase | (2S,3R)-3-hydroxybutane-1,2,3-tricarboxylate <=> pyruvate + Succinate | cytosol | 4.1.3.30 | g.24411.CDS.3380 | -

Genes: g.24411.CDS.1195, g.24411.CDS.3301, g.24411.CDS.2083, g.24411.CDS.3160, g.24411.CDS.2345, g.24411.CDS.421, g.24411.CDS.3129, g.24411.CDS.3380, g.24411.CDS.3540, g.24411.CDS.1782, g.24411.CDS.434, g.24411.CDS.1846, g.24411.CDS.808, g.24411.CDS.702, g.24411.CDS.1770, g.24411.CDS.813